One subsystem of Path2Models BMID000000140566, a genome-scale metabolic model of Bos taurus: 5 reactions and 3 genes.
The model assigns no subsystems; reactions are grouped by the KEGG pathway of their KEGG reaction, so a group may be only a fragment of its pathway. Arrows are two-way because the pipeline did not curate directions.

reaction | equation | compartment | EC | gene rule | PMID
Biotinyl-5'-AMP:apo-[carboxylase] ligase (AMP-forming) | H(+) + AMP + Holo-[carboxylase] ⇌ biotinyl-5'-AMP + Apo-[carboxylase] | intracellular | 6.3.4.10, 6.3.4.11, 6.3.4.15, 6.3.4.9 | HLCS | -
biotin:CoA ligase (AMP-forming) | H(+) + ATP + biotin ⇌ diphosphate(3-) + biotinyl-5'-AMP | intracellular | 6.2.1.11, 6.3.4.10, 6.3.4.11, 6.3.4.15, 6.3.4.9 | HLCS | -
glutaryl-[acp]-methyl-ester:malonyl-[acyl-carrier protein] C-acyltransferase (decarboxylating) | CO(2) + holo-[acyl-carrier protein] + 3-Ketopimeloyl-[acp] methyl ester ⇌ carboxyacetyl-[acyl-carrier protein] + Glutaryl-[acp] methyl ester | intracellular | 2.3.1.179, 2.3.1.41 | OXSM | -
malonyl-[acyl-carrier protein]-methyl-ester:malonyl-[acyl-carrier protein] C-acyltransferase | CO(2) + holo-[acyl-carrier protein] + 3-Ketoglutaryl-[acp] methyl ester ⇌ carboxyacetyl-[acyl-carrier protein] + Malonyl-[acp] methyl ester | intracellular | 2.3.1.179, 2.3.1.41 | OXSM | -
N6-D-Biotinyl-L-lysine amidohydrolase | H2O + Biocytin ⇌ biotin + L-lysinium(1+) | intracellular | 3.5.1.12 | BTD | -

Subsystem: Biotin metabolism